Methylglyoxal Degradation II (SMP0530299)

Organism: Acinetobacter baumannii SDF
Category: Metabolite Pathway / Metabolic
Propagated by homology from SMP0002096

Description
The most common pathway for methylglyoxal detoxification is the glyoxalase system, which is composed of two enzymes that together convert methylglyoxal to (R)-lactate in the presence of glutathione. However, in E. coli, a single enzyme, glyoxalase III, catalyzes this conversion in a single step without involvement of glutathione. Activity of glyoxalase III increases at the transition to stationary phase and expression is dependent on RpoS, suggesting that this pathway may be important during stationary phase. (EcoCyc)